Viral life cycle - HIV-1 - Dietzia sp. oral taxon 368
KEGG pathway dit03250
Organism: Dietzia sp. oral taxon 368 (Prokaryotes > Bacteria > Actinomycetota > Dietzia)
The steps and any description are KEGG's general ones. This genome's genes are matched to them by orthology.
Class: Genetic Information Processing > Information processing in viruses

Genes:
- C3V38_06585: peptidylprolyl isomerase [K03767; EC 5.2.1.8]
